Ascorbate and aldarate metabolism in Sinorhizobium meliloti 1021
Subsystem of KBase model GCF_000006965.1, a genome-scale metabolic model of Sinorhizobium meliloti 1021. It holds 4 reactions and 3 genes.
The model file names no subsystems; reactions are grouped by the subsystem or pathway that their identifiers have in BiGG, VMH, KEGG or MetaCyc, so a group may be only a fragment of its pathway.

reaction | equation | compartment | EC | gene rule | PMID
rxn01828_c0: L-Arabinonate hydro-lyase | L-Arabinonate → H2O + 2-Dehydro-3-deoxy-L-pentonate | cytosol | 4.2.1.25 | SM_b20890 | -
rxn07845_c0: D-glucarate hydro-lyase | D-Glucarate → H2O + 2-Dehydro-3-deoxy-D-glucarate | cytosol | 4.2.1.40 | SMa0056 | -
rxn01989_c0: D-Glucarate hydro-lyase | D-Glucarate → H2O + 5-Dehydro-4-deoxy-D-glucarate | cytosol | 4.2.1.40 | SMa0056 | -
rxn01634_c0: 5-Dehydro-4-deoxy-D-glucarate hydro-lyase (decarboxylating) | H+ + 5-Dehydro-4-deoxy-D-glucarate → H2O + CO2 + 2,5-Dioxopentanoate | cytosol | 4.2.1.41 | SMa1440 | -

Genes: SMa1440, SM_b20890, SMa0056